One subsystem of NtH1_transposed_filled_constrained (YahyaFarooqi/AntiGEM), a genome-scale metabolic model of Bacillus subtilis subsp. subtilis str. 168: 17 reactions and 10 genes.
The model file names no subsystems; reactions are grouped by the subsystem or pathway that their identifiers have in BiGG, VMH, KEGG or MetaCyc, so a group may be only a fragment of its pathway.

reaction | equation | compartment | EC | gene rule | PMID
Acetyl-CoA C-acyltransferase (butanoyl-CoA) (r) | Acetyl-CoA + Butanoyl-CoA <=> 3-Oxohexanoyl-CoA + CoA | cytosol | 2.3.1.9, 2.3.1.16 | fadA [BSU32830] | -
3-hydroxyacyl-CoA dehydrogenase (3-oxohexanoyl-CoA) | 3-Oxohexanoyl-CoA + H+ + NADH <=> (S)-3-Hydroxyhexanoyl-CoA + NAD+ | cytosol | 1.1.1.35, 1.1.1.211 | fadN [BSU32840] | -
3-hydroxyacyl-CoA dehydratase (3-hydroxyhexanoyl-CoA) | (S)-3-Hydroxyhexanoyl-CoA <=> H2O + Trans-Hex-2-enoyl-CoA | cytosol | 4.2.1.17, 4.2.1.74 | fadB [BSU28540] or ldeF [BSU18220] | -
Acetyl-CoA C-acyltransferase (hexanoyl-CoA) (r) | Acetyl-CoA + Hexanoyl-CoA (n-C6:0CoA) <=> 3-Oxooctanoyl-CoA + CoA | cytosol | 2.3.1.9 | fadA [BSU32830] | -
3-hydroxyacyl-CoA dehydrogenase (3-oxooctanoyl-CoA) | 3-Oxooctanoyl-CoA + H+ + NADH <=> (S)-3-Hydroxyoctanoyl-CoA + NAD+ | cytosol | 1.1.1.35, 1.1.1.211 | fadN [BSU32840] | -
3-hydroxyacyl-CoA dehydratase (3-hydroxyoctanoyl-CoA) | (S)-3-Hydroxyoctanoyl-CoA <=> H2O + Trans-Oct-2-enoyl-CoA | cytosol | 4.2.1.17, 4.2.1.74 | ldeF [BSU18220] or fadB [BSU28540] | -
Acetyl-CoA C-acyltransferase (octanoyl-CoA) (r) | Acetyl-CoA + Octanoyl-CoA (n-C8:0CoA) <=> 3-Oxodecanoyl-CoA + CoA | cytosol | 2.3.1.9, 2.3.1.16 | fadA [BSU32830] | -
3-hydroxyacyl-CoA dehydrogenase (3-oxodecanoyl-CoA) | 3-Oxodecanoyl-CoA + H+ + NADH <=> (S)-3-Hydroxydecanoyl-CoA + NAD+ | cytosol | 1.1.1.35, 1.1.1.211 | fadN [BSU32840] | -
3-hydroxyacyl-CoA dehydratase (3-hydroxydecanoyl-CoA) | (S)-3-Hydroxydecanoyl-CoA <=> Trans-Dec-2-enoyl-CoA + H2O | cytosol | 4.2.1.17, 4.2.1.74 | ldeF [BSU18220] or fadB [BSU28540] | -
Acetyl-CoA C-acyltransferase (tetradecanoyl-CoA) (r) | Acetyl-CoA + Tetradecanoyl-CoA (n-C14:0CoA) <=> 3-Oxohexadecanoyl-CoA + CoA | cytosol | 2.3.1.9, 2.3.1.16, 2.3.1.155 | fadA [BSU32830] | -
3-hydroxyacyl-CoA dehydrogenase (3-oxohexadecanoyl-CoA) | 3-Oxohexadecanoyl-CoA + H+ + NADH <=> (S)-3-Hydroxyhexadecanoyl-CoA + NAD+ | cytosol | 1.1.1.35, 1.1.1.211 | fadN [BSU32840] | -
3-hydroxyacyl-CoA dehydratase (3-hydroxyhexadecanoyl-CoA) | (S)-3-Hydroxyhexadecanoyl-CoA <=> H2O + Trans-Hexadec-2-enoyl-CoA | cytosol | 4.2.1.17, 4.2.1.74 | ldeF [BSU18220] or fadB [BSU28540] | -
Acetyl-CoA C-acetyltransferase | 2 Acetyl-CoA <=> Acetoacetyl-CoA + CoA | cytosol | 2.3.1.9 | mmgA [BSU24170] | -
Acetyl-CoA carboxylase | Acetyl-CoA + ATP + Bicarbonate => ADP + H+ + Malonyl CoA + Phosphate | cytosol | 6.4.1.2 | accA [BSU29200] and accD [BSU29210] and accB [BSU24350] and accC [BSU24340] and birA [BSU22440] | -
3-hydroxyacyl-CoA dehydrogenase (3-oxododecanoyl-CoA) | 3-Oxododecanoyl-CoA + H+ + NADH <=> (S)-3-Hydroxydodecanoyl-CoA + NAD+ | cytosol | 1.1.1.35, 1.1.1.211 | fadN [BSU32840] | -
3-hydroxyacyl-CoA dehydrogenase (3-oxotetradecanoyl-CoA) | 3-Oxotetradecanoyl-CoA + H+ + NADH <=> (S)-3-Hydroxytetradecanoyl-CoA + NAD+ | cytosol | 1.1.1.35, 1.1.1.211 | fadN [BSU32840] | -
3-hydroxyacyl-CoA dehydratase (3-hydroxytetradecanoyl-CoA) | (S)-3-Hydroxytetradecanoyl-CoA <=> H2O + Trans-Tetradec-2-enoyl-CoA | cytosol | 4.2.1.17, 4.2.1.74 | ldeF [BSU18220] or fadB [BSU28540] | -

Subsystem: Membrane Lipid Metabolism